AGORA2 Campylobacter coli 2698: Arginine and proline metabolism
Organism: Campylobacter coli 2698
26 reactions and 29 genes.

reaction | equation | compartment | EC | gene rule | PMID
1-Pyrroline-4-hydroxy-2-carboxylate aminohydrolase (decyclizing) | 1-Pyrroline-4-hydroxy-2-carboxylate + H2O + H+ <=> 2,5-Dioxopentanoate + Ammonium | cytosol | 3.5.4.22 | CCO117_RS03130 | -
acetylglutamate kinase | N-acetyl-L-glutamate(2-) + ATP => N-acetyl-L-gamma-glutamyl phosphate(3-) + ADP | cytosol | 2.7.2.8 | 887321.3.66_2.peg | -
N-acetylornithine carbamoyltransferase | N(2)-acetyl-L-ornithine + Carbamoyl phosphate => N-Acetyl-L-citrulline + phosphate | cytosol | 2.1.3.9 | WP_002781963.1 or CCO117_RS07865 | -
acetylornithine transaminase | N(2)-acetyl-L-ornithine + 2-Oxoglutarate <=> 2-acetamido-5-oxopentanoate + L-glutamate | cytosol | 2.6.1.11 | 887321.3.65_7.peg | -
glutamate 5-kinase | ATP + L-glutamate => ADP + L-Glutamate 5-phosphate | cytosol | 2.7.2.11 | 887321.3.981.peg | -
Glutamate-5-semialdehyde dehydrogenase, reversible | L-Glutamate 5-phosphate + H+ + NADPH <=> L-Glutamate 5-semialdehyde + NADP+ + phosphate | cytosol | 1.2.1.41 | 887321.3.577.peg | -
Adenosylmethionine Decarboxylase | S-Adenosyl-L-methionine + H+ => S-Adenosylmethioninamine + CO2 | cytosol | 4.1.1.50 | - | -
allophanate hydrolase | Allophanate + H2O + 3 H+ => 2 CO2 + 2 Ammonium | cytosol | 3.5.1.54 | (pxpB or WP_002779515.1) or (CCO117_RS06570 and CCO117_RS06565) | -
amidase | 4-Guanidinobutanamide + H2O => 4-Guanidinobutanoate + Ammonium | cytosol | 3.5.1.4 | CCO117_RS03205 | -
L-Arginine:glycine amidinotransferase | 4-Aminobutanoate + L-arginine <=> 4-Guanidinobutanoate + Ornithine | cytosol | - | CCO117_RS07410 or FOC43_RS06105 | -
amidase | H2O + 2-Phenylacetamide => Ammonium + phenylacetate | cytosol | 3.5.1.4 | CCO117_RS03205 | -
amidase | Acetamide + H2O => Acetate + Ammonium | cytosol | 3.5.1.4 | CCO117_RS03205 | -
amidase | Acrylamide + H2O => acrylate + Ammonium | cytosol | 3.5.1.4 | CCO117_RS03205 | -
arginine decarboxylase | L-arginine + H+ => agmatinium(2+) + CO2 | cytosol | 4.1.1.19 | CCO117_RS02030 or speA | -
Creatinine iminohydrolase | creatinine + H2O + H+ <=> N-Methylhydantoin + Ammonium | cytosol | - | CCO117_RS06055 | -
L-Erythro-4-Hydroxyglutamate:2-Oxoglutarate Aminotransferase | 2-Oxoglutarate + erythro-4-hydroxy-L-glutamate(1-) => 4-hydroxy-2-oxoglutarate(2-) + L-glutamate | cytosol | 2.6.1.1 | FOC43_RS03865 or CCO117_RS04470 or CCO117_RS02020 or WP_002778622.1 | -
gamma-glutamyl-gamma aminobutyric acid dehydrogenase | gamma-glutamyl-gamma-butyraldehyde + H2O + NADP+ <=> gamma-glutamyl-gamma aminobutyric acid + 2 H+ + NADPH | cytosol | 1.2.1.- | WP_002783302.1 or CCO117_RS03320 | -
Gamma-glutamyl-gamma aminobutyric acid dehydrogenase, NAD | gamma-glutamyl-gamma-butyraldehyde + H2O + NAD+ <=> gamma-glutamyl-gamma aminobutyric acid + 2 H+ + NADH | cytosol | 1.2.1.- | CCO117_RS03320 or WP_002783302.1 | -
Glutathionylspermidine synthetase | ATP + Reduced glutathione + Spermidine => ADP + Glutathionylspermidine + H+ + phosphate | cytosol | 6.3.1.8 | WP_002778292.1 | -
S-Adenosyl-L-methionine:[myelin-basic-protein]-arginine N-omega methyltransferase | S-Adenosyl-L-methionine + [Myeline basic protein] L-arginine <=> S-Adenosyl-L-homocysteine + H+ + [Myeline basic protein] N(omega)-methyl-L-arginine | cytosol | - | FOC43_RS04910 | -
methylthioadenosine nucleosidase | 5-Methylthioadenosine + H2O => 5-Methylthio-D-ribose + Adenine | cytosol | 3.2.2.16 | - | -
L-ProlineNADP+ 5-oxidoreductase | NADP+ + L-proline <=> 1-Pyrroline-5-carboxylate + 2 H+ + NADPH | cytosol | 1.5.1.2 | WP_002780246.1 or CCO117_RS02405 | -
L-ProlineNAD+ 5-Oxidoreductase | NAD+ + L-proline => 1-Pyrroline-5-carboxylate + 2 H+ + NADH | cytosol | 1.5.1.2, 1.5.99.8 | WP_002780246.1 or CCO117_RS02405 | -
Proline Dehydrogenase | FAD + L-proline => 1-Pyrroline-5-carboxylate + FADH2 + H+ | cytosol | 1.5.-.-, 1.5.99.8 | CCO117_RS04575 | -
Proline dehydrogenase (trans-4-Hydroxy-L-proline) | trans-4-hydroxy-L-proline + FAD <=> L-1-Pyrroline-3-hydroxy-5-carboxylate + FADH2 + H+ | cytosol | 1.5.99.8 | CCO117_RS04575 | -
Spermidine:putrescine 4-aminobutyltransferase | Putrescine + Spermidine <=> trimethylenediaminium + Homospermidine | cytosol | - | WP_002779373.1 | -